Galactose Degradation/Leloir Pathway (SMP0428831)

Organism: Parabacteroides sp. D13
Category: Metabolite Pathway / Metabolic
Propagated by homology from SMP0000903

Summary:
The degradation of galactose, also known as Leloir pathway, requires 3 main enzymes once Beta-D-galactose has been converted to galactose through an Aldose-1-epimerase. These are: galactokinase , galactose-1-phosphate uridylyltransferase and UDP-glucose 4-epimerase. Beta-D-galactose can be uptaken from the environment through a galactose proton symporter. It can also be produced by lactose degradation involving a lactose permease to uptake lactose from the environment and a beta-galactosidase to turn lactose into Beta-D-galactose. Galactose is degraded through the following process: Beta-D-galactose is introduced into the cytoplasm through a galactose proton symporter, or it can be synthesized from an alpha lactose that is introduced into the cytoplasm through a lactose permease. Alpha lactose interacts with water through a beta-galactosidase resulting in a beta-D-glucose and beta-D-galactose. Beta-D-galactose is isomerized into D-galactose. D-Galactose undergoes phosphorylation through a galactokinase, hence producing galactose 1 phosphate. On the other side of the pathway, a gluose-1-phosphate (product of the interaction of alpha-D-glucose 6-phosphate with a phosphoglucomutase resulting in a alpha-D-glucose-1-phosphate, an isomer of Glucose 1-phosphate, or an isomer of Beta-D-glucose 1-phosphate) interacts with UTP and a hydrogen ion in order to produce a uridine diphosphate glucose. This is followed by the interaction of galactose-1-phosphate with an established amount of uridine diphosphate glucose through a galactose-1-phosphate uridylyltransferase, which in turn output a glucose-1-phosphate and a uridine diphosphate galactose. The glucose -1-phosphate is transformed into a uridine diphosphate glucose through UTP--glucose-1-phosphate uridylyltransferase. The product, uridine diphosphate glucose, can undergo a reversible reaction in which it can be turned into uridine diphosphategalactose through an UDP-glucose 4-epimerase, and so the cycle can keep going as long as more lactose or galactose is imported into the cell.